Beta-alanine metabolism in Pseudomonas fluorescens PfO 1
Subsystem of AGORA2 Pseudomonas fluorescens PfO 1, a genome-scale metabolic model of Pseudomonas fluorescens PfO 1, version 2.01. It holds 5 reactions and 16 genes.
Reactions are grouped by the subsystem they have in other AGORA2 strains.

- 3-hydroxypropanoyl-CoA(4-) + Water => 3-hydroxypropionate + Coenzyme A + proton in the cytoplasm. 3-Hydroxyisobutyryl-Coenzyme A Hydrolase (EC 3.1.2.4), encoded by g.353.peg.1232.
- 4-Aminobutanal + Water + Nicotinamide adenine dinucleotide => 4-Aminobutanoate + 2 proton + Nicotinamide adenine dinucleotide - reduced in the cytoplasm. Aminobutyraldehyde Dehydrogenase (EC 1.2.1.-, 1.2.1.19, 1.2.1.3), encoded by g.353.peg.950 or g.353.peg.3532 or g.353.peg.4161 or g.353.peg.1676 or g.353.peg.706 or g.353.peg.5455 or g.353.peg.4951 or g.353.peg.4000 or g.353.peg.227 or g.353.peg.787 or g.353.peg.1913 or g.353.peg.5443.
- 4-Aminobutanal + Water + Nicotinamide adenine dinucleotide phosphate <=> 4-Aminobutanoate + 2 proton + Nicotinamide adenine dinucleotide phosphate - reduced in the cytoplasm. 4-Aminobutyraldehyde:nad[c]+ oxidoreductase (EC 1.2.1.3), encoded by g.353.peg.1676 or g.353.peg.4161 or g.353.peg.950 or g.353.peg.3532 or g.353.peg.5455 or g.353.peg.706 or g.353.peg.4951 or g.353.peg.4000.
- beta-Aminopropion aldehyde + Water + Nicotinamide adenine dinucleotide => beta-alanine + 2 proton + Nicotinamide adenine dinucleotide - reduced in the cytoplasm. Beta-Aminopropion Aldehyde:NAD+ Oxidoreductase, encoded by g.353.peg.3532 or g.353.peg.950 or g.353.peg.4161 or g.353.peg.1676 or g.353.peg.4000 or g.353.peg.4951 or g.353.peg.706 or g.353.peg.5455.
- beta-alanine + Pyruvate <=> L-alanine + 3-oxopropanoate in the cytoplasm. B-alanine-pyruvate aminotransferase (EC 2.6.1.18), encoded by g.353.peg.4116 or g.353.peg.4284 or g.353.peg.2887.

Genes: g.353.peg.1232, g.353.peg.950, g.353.peg.3532, g.353.peg.4161, g.353.peg.1676, g.353.peg.706, g.353.peg.5455, g.353.peg.4951, g.353.peg.4000, g.353.peg.227, g.353.peg.787, g.353.peg.1913, g.353.peg.5443, g.353.peg.4116, g.353.peg.4284, g.353.peg.2887